Propanoate metabolism in Prevotella intermedia ATCC 25611 = DSM 20706
Subsystem of 1122984.13 (emmamglass/PATHGENN), a genome-scale metabolic model of Prevotella intermedia ATCC 25611 = DSM 20706. It holds 3 reactions and 3 genes.
The model file names no subsystems; reactions are grouped by the subsystem or pathway that their identifiers have in BiGG, VMH, KEGG or MetaCyc, so a group may be only a fragment of its pathway.
Gene identifiers with a prefix, such as pit:PIN17_A0745, appear to be sequence matches in KEGG and can belong to other species.

reaction | equation | compartment | EC | gene rule | PMID
rxn28091_c: ATP:propanoate phosphotransferase | Propionate + ATP ⇌ ADP + Propionyl phosphate | cytosol | 2.7.2.1, 2.7.2.15 | pit:PIN17_A0745 | -
rxn28107_c: PTAALT-RXN | Propionyl-CoA + Phosphate ⇌ Propionyl phosphate + CoA | cytosol | 2.3.1.-, 2.3.1.222, 2.3.1.8 | pit:PIN17_A0746 | -
rxn35425_c: 2-Oxobutanoate formate lyase | 2-Oxobutyrate + CoA ⇌ Formate + Propionyl-CoA | cytosol | 2.3.1.-, 2.3.1.54 | pit:PIN17_0386 | -

Genes: pit:PIN17_A0746, pit:PIN17_A0745, pit:PIN17_0386